SRR9274619.asm1 (Gibbons-Lab/2021_microbiome_course_data): Carbohydrates and related molecules
Organism: an organism or community that the file does not name
6 reactions and 4 genes.
The model file names no subsystems; reactions are grouped by the subsystem or pathway that their identifiers have in BiGG, VMH, KEGG or MetaCyc, so a group may be only a fragment of its pathway.

reaction | equation | compartment | EC | gene rule | PMID
Alpha amylase | Starch → Dextrin | extracellular space | 3.2.1.1 | k141_8_29 | -
Arabinose reductase | L-Arabinose + H+ + NADPH ⇌ L Arabinitol + NADP+ | cytosol | 1.1.1.2, 1.1.1.21 | k141_20_196 | -
Gluconokinase | ATP + D Gluconate ⇌ 6-Phospho-D-gluconate + ADP + H+ | cytosol | 2.7.1.12 | - | -
Methyl cis aconitase | 2-Methylcitrate ⇌ Methylisocitrate | cytosol | - | - | -
Maltodextrin glucosidase  dextrin | Dextrin + 2 H2O → 2 D-Glucose | cytosol | - | k141_24_52 | -
Tartrate decarboxylase | H+ + L-tartrate → CO2 + (R)-Glycerate | cytosol | 4.1.1.73 | k141_4_5 | -